output_orthofinder_from_LF82 (PaulineGHG/aucomana): N-acetylneuraminate and N-acetylmannosamine degradation I
Organism: an organism or community that the file does not name
3 reactions and 3 genes.

reaction | equation | compartment | EC | gene rule | PMID
N-acetylneuraminate lyase | N-acetylneuraminate ⇌ pyruvate + N-Acetyl-D-mannosamine | cytosol | - | UTI89_C3655 | -
N-acetylmannosamine kinase | N-Acetyl-D-mannosamine + ATP → H+ + N-acetyl-D-mannosamine 6-phosphate + ADP | cytosol | - | UTI89_C3652 | -
N-acetyl-D-mannosamine-6-phosphate epimerase | N-acetyl-D-mannosamine 6-phosphate ⇌ N-acetyl-D-glucosamine 6-phosphate | cytosol | - | UTI89_C3653 | -